Citrate cycle (TCA cycle) in Staphylococcus aureus subsp. aureus ST398
Subsystem of 523796.83 (emmamglass/PATHGENN), a genome-scale metabolic model of Staphylococcus aureus subsp. aureus ST398. It holds 12 reactions and 15 genes.
The model file names no subsystems; reactions are grouped by the subsystem or pathway that their identifiers have in BiGG, VMH, KEGG or MetaCyc, so a group may be only a fragment of its pathway.
The model names genes by KEGG entries, such as sau:SA0995. These are probably homologs, not this organism's own genes.

1. Complex_II (rxn30643_c), EC 1.3.5.1
   Succinate + Q <=> Fumarate + QH2  (cytosol)
   Genes: sau:SA0995 or gap:GAPWK_1458 or sau:SA0996 or sau:SA0994 or salv:SALWKB2_0870

2. Fumarate Hydratase (rxn33856_c), EC 4.2.1.2
   L-Malate <=> H2O + Fumarate  (cytosol)
   Genes: sug:SAPIG1917 or ccv:CCV52592_0433

3. Succinate Thiokinase (rxn28991_c), EC 6.2.1.5
   ATP + CoA + Succinate <=> ADP + Phosphate + Succinyl-CoA  (cytosol)
   Genes: sau:SA1088 or sud:ST398NM01_1246

4. 2-oxoacid dehydrogenase family protein (rxn31235_c), EC 2.3.1.61
   Dihydrolipoamide-E + Succinyl-CoA <=> S-Succinyldihydrolipoamide-E + CoA  (cytosol)
   Genes: sud:ST398NM01_1414

5. 2-oxoglutarate dehydrogenase E1 component, putative / oxoglutarate decarboxylase, putative / alpha-ketoglutaric dehydrogenase, putative (rxn31243_c), EC 1.2.4.2
   3-Carboxy-1-hydroxypropyl-ThPP + Enzyme N6-(lipoyl)lysine <=> TPP + S-Succinyldihydrolipoamide-E  (cytosol)
   Genes: sas:SAS1356

6. 2-Oxoglutarate Dehydrogenase E1 Component, Putative / Oxoglutarate Decarboxylase, Putative / Alpha-Ketoglutaric Dehydrogenase, Putative (rxn31217_c), EC 1.2.4.2
   2-Oxoglutarate + TPP + H+ => 3-Carboxy-1-hydroxypropyl-ThPP + CO2  (cytosol)
   Genes: sas:SAS1356

7. Pyruvic Carboxylase (rxn28116_c), EC 6.4.1.1
   ATP + Pyruvate + H2CO3 => ADP + Phosphate + Oxaloacetate + H+  (cytosol)
   Genes: sug:SAPIG1111

8. Citrate Synthase (rxn34204_c), EC 2.3.3.1, 2.3.3.16, 2.3.3.3
   H2O + Acetyl-CoA + Oxaloacetate => Citrate + CoA + H+  (cytosol)
   Genes: sau:SA1518

9. Aconitate Hydratase (rxn33231_c), EC 4.2.1.3, 4.2.1.4
   Citrate <=> H2O + cis-Aconitate  (cytosol)
   Genes: sug:SAPIG1352

10. Aconitate Hydratase, Cytoplasmic, Putative / Citrate Hydro-Lyase/Aconitase, Putative (rxn34304_c), EC 4.2.1.3
   cis-Aconitate + H2O <=> Isocitrate  (cytosol)
   Genes: sug:SAPIG1352

11. Isocitrate:Nadp+ Oxidoreductase (rxn32171_c), EC 1.1.1.42
   Isocitrate + NADP <=> NADPH + H+ + Oxalosuccinate  (cytosol)
   Genes: sud:ST398NM01_1748

12. IDH (ambiguous) (rxn25051_c), EC 1.1.1.42, 4.1.1.-
   Oxalosuccinate + H+ => CO2 + 2-Oxoglutarate  (cytosol)
   Genes: sud:ST398NM01_1748

Genes: sud:ST398NM01_1414, sau:SA0995, gap:GAPWK_1458, sau:SA0996, sau:SA0994, salv:SALWKB2_0870, sau:SA1088, sud:ST398NM01_1246, sau:SA1518, sud:ST398NM01_1748, sug:SAPIG1917, ccv:CCV52592_0433, sas:SAS1356, sug:SAPIG1352, sug:SAPIG1111